B2M13 (sirno/niche_expansion_data): Fatty acid synthesis
Organism: an organism or community that the file does not name
15 reactions and 7 genes.
The model file names no subsystems; reactions are grouped by the subsystem or pathway that their identifiers have in BiGG, VMH, KEGG or MetaCyc, so a group may be only a fragment of its pathway.

- Acetoacetyl-ACP + 11 H+ + 3 Malonyl-[acyl-carrier protein] + 8 NADPH -> 3 Acyl carrier protein + 3 CO2 + Decanoyl-ACP (n-C10:0ACP) + 4 H2O + 8 NADP+ in the cytosol. Fatty acid biosynthesis (n-C10:0), encoded by (SEED_fig_6666666_289157_peg_1123 and SEED_fig_6666666_289157_peg_1298) or (SEED_fig_6666666_289157_peg_1298 and SEED_fig_6666666_289157_peg_1473).
- Decanoyl-ACP (n-C10:0ACP) + 3 H+ + Malonyl-[acyl-carrier protein] + 2 NADPH -> Acyl carrier protein + CO2 + Dodecanoyl-ACP (n-C12:0ACP) + H2O + 2 NADP+ in the cytosol. Fatty acid biosynthesis (n-C12:0), encoded by (SEED_fig_6666666_289157_peg_1123 and SEED_fig_6666666_289157_peg_1298) or (SEED_fig_6666666_289157_peg_1298 and SEED_fig_6666666_289157_peg_1473).
- Dodecanoyl-ACP (n-C12:0ACP) + 3 H+ + Malonyl-[acyl-carrier protein] + 2 NADPH -> Acyl carrier protein + CO2 + H2O + Myristoyl-ACP (n-C14:0ACP) + 2 NADP+ in the cytosol. Fatty acid biosynthesis (n-C14:0), encoded by (SEED_fig_6666666_289157_peg_1123 and SEED_fig_6666666_289157_peg_1298) or (SEED_fig_6666666_289157_peg_1298 and SEED_fig_6666666_289157_peg_1473).
- 3 H+ + Malonyl-[acyl-carrier protein] + Myristoyl-ACP (n-C14:0ACP) + 2 NADPH -> Acyl carrier protein + CO2 + H2O + 2 NADP+ + Palmitoyl-ACP (n-C16:0ACP) in the cytosol. Fatty acid biosynthesis (n-C16:0), encoded by (SEED_fig_6666666_289157_peg_1123 and SEED_fig_6666666_289157_peg_1298) or (SEED_fig_6666666_289157_peg_1298 and SEED_fig_6666666_289157_peg_1473).
- 3 H+ + Malonyl-[acyl-carrier protein] + 2 NADPH + Palmitoyl-ACP (n-C16:0ACP) -> Acyl carrier protein + CO2 + H2O + 2 NADP+ + Octadecanoyl-ACP (n-C18:0ACP) in the cytosol. Fatty acid biosynthesis (n-C18:0), encoded by (SEED_fig_6666666_289157_peg_1123 and SEED_fig_6666666_289157_peg_1298) or (SEED_fig_6666666_289157_peg_1298 and SEED_fig_6666666_289157_peg_1473).
- 3 H+ + Malonyl-[acyl-carrier protein] + 2 NADPH + Octadecanoyl-ACP (n-C18:0ACP) -> Acyl carrier protein + CO2 + H2O + 2 NADP+ + Eicosanoyl-ACP (n-C20:0) in the cytosol. Fatty acid biosynthesis (n-C20:0), encoded by (SEED_fig_6666666_289157_peg_1123 and SEED_fig_6666666_289157_peg_1298) or (SEED_fig_6666666_289157_peg_1298 and SEED_fig_6666666_289157_peg_1473).
- 2 H+ + Malonyl-[acyl-carrier protein] + NADPH + Palmitoyl-ACP (n-C16:0ACP) -> Acyl carrier protein + CO2 + H2O + NADP+ + Cis-octadec-11-enoyl-[acyl-carrier protein] (n-C18:1) in the cytosol. Fatty acid biosynthesis (n-C18:1), encoded by (SEED_fig_6666666_289157_peg_1123 and SEED_fig_6666666_289157_peg_1298) or (SEED_fig_6666666_289157_peg_1298 and SEED_fig_6666666_289157_peg_1473).
- 2 H+ + Malonyl-[acyl-carrier protein] + NADPH + Palmitoyl-ACP (n-C16:0ACP) -> (R)-3-Hydroxyoctadecanoyl-[acyl-carrier protein] + Acyl carrier protein + CO2 + NADP+ in the cytosol. KAS HP2, encoded by (SEED_fig_6666666_289157_peg_1091 and SEED_fig_6666666_289157_peg_3421) or (SEED_fig_6666666_289157_peg_1123 and SEED_fig_6666666_289157_peg_1298) or (SEED_fig_6666666_289157_peg_1298 and SEED_fig_6666666_289157_peg_1473).
- 2 H+ + Malonyl-[acyl-carrier protein] + Myristoyl-ACP (n-C14:0ACP) + NADPH -> Acyl carrier protein + CO2 + H2O + Cis-hexadec-9-enoyl-[acyl-carrier protein] (n-C16:1) + NADP+ in the cytosol. Fatty acid biosynthesis (n-C16:1), encoded by (SEED_fig_6666666_289157_peg_1123 and SEED_fig_6666666_289157_peg_1298) or (SEED_fig_6666666_289157_peg_1298 and SEED_fig_6666666_289157_peg_1473).
- 2 H+ + Malonyl-[acyl-carrier protein] + Myristoyl-ACP (n-C14:0ACP) + NADPH -> R-3-hydroxypalmitoyl-[acyl-carrier protein] + Acyl carrier protein + CO2 + NADP+ in the cytosol. KAS HP, encoded by (SEED_fig_6666666_289157_peg_1123 and SEED_fig_6666666_289157_peg_1298) or (SEED_fig_6666666_289157_peg_1298 and SEED_fig_6666666_289157_peg_1473).
- Dodecanoyl-ACP (n-C12:0ACP) + 2 H+ + Malonyl-[acyl-carrier protein] + NADPH -> Acyl carrier protein + CO2 + H2O + NADP+ + Cis-tetradec-7-enoyl-[acyl-carrier protein] (n-C14:1) in the cytosol. Fatty acid biosynthesis (n-C14:1), encoded by (SEED_fig_6666666_289157_peg_1123 and SEED_fig_6666666_289157_peg_1298) or (SEED_fig_6666666_289157_peg_1298 and SEED_fig_6666666_289157_peg_1473).
- Acetoacetyl-ACP + 23 H+ + 7 Malonyl-[acyl-carrier protein] + 16 NADPH -> 7 Acyl carrier protein + 7 CO2 + 8 H2O + 16 NADP+ + Octadecanoyl-ACP (n-C18:0ACP) in the cytosol. C180SN, encoded by SEED_fig_6666666_289157_peg_1091 and SEED_fig_6666666_289157_peg_3421.
- Acetyl-CoA + 23 H+ + 8 Malonyl-CoA + 16 NADPH -> 8 CO2 + 9 CoA + 7 H2O + 16 NADP+ + Octadecanoate (n-C18:0) in the cytosol. B-ketoacyl synthetase (octadecanoate) (EC 2.3.1.41), encoded by SEED_fig_6666666_289157_peg_1091 or (SEED_fig_6666666_289157_peg_1088 and SEED_fig_6666666_289157_peg_764).
- Acetyl-CoA + 22 H+ + 8 Malonyl-CoA + 15 NADPH -> 8 CO2 + 9 CoA + 7 H2O + 15 NADP+ + Octadecenoate (n-C18:1) in the cytosol. B-ketoacyl synthetase (n-C18:1), encoded by SEED_fig_6666666_289157_peg_1091 or (SEED_fig_6666666_289157_peg_1088 and SEED_fig_6666666_289157_peg_764).
- Acetyl-CoA + 19 H+ + 7 Malonyl-CoA + 13 NADPH -> 7 CO2 + 8 CoA + 6 H2O + Hexadecenoate (n-C16:1) + 13 NADP+ in the cytosol. B-ketoacyl synthetase (n-C16:1), encoded by SEED_fig_6666666_289157_peg_1091 or (SEED_fig_6666666_289157_peg_1088 and SEED_fig_6666666_289157_peg_764).

Genes: SEED_fig_6666666_289157_peg_1123, SEED_fig_6666666_289157_peg_1298, SEED_fig_6666666_289157_peg_1473, SEED_fig_6666666_289157_peg_1091, SEED_fig_6666666_289157_peg_3421, SEED_fig_6666666_289157_peg_1088, SEED_fig_6666666_289157_peg_764